Propanoate metabolism in Haemophilus influenzae Rd KW20
Subsystem of KBase model GCF_000027305.1, a genome-scale metabolic model of Haemophilus influenzae Rd KW20. It holds 5 reactions and 7 genes.
The model file names no subsystems; reactions are grouped by the subsystem or pathway that their identifiers have in BiGG, VMH, KEGG or MetaCyc, so a group may be only a fragment of its pathway.

- CoA + 2-Oxobutyrate <-> Formate + Propionyl-CoA in the cytosol. propanoyl-CoA:formate C-propanoyltransferase (EC 2.3.1.-, 2.3.1.54), encoded by HI0180 and HI0017.
- Phosphate + Propionyl-CoA <-> CoA + Propionyl phosphate in the cytosol. propanoyl-CoA:phosphate propanoyltransferase (EC 2.3.1.-, 2.3.1.222, 2.3.1.8), encoded by HI1203.
- ATP + Propionate <-> ADP + Propionyl phosphate in the cytosol. ATP:propanoate phosphotransferase (EC 2.7.2.1, 2.7.2.15), encoded by HI1204.
- Glycerone-phosphate -> Phosphate + 2-Oxopropanal in the cytosol. glycerone-phosphate phosphate-lyase (methylglyoxal-forming) (EC 4.2.3.3), encoded by HI1234.
- Acetate + Acetoacetyl-CoA <-> Acetyl-CoA + Acetoacetate in the cytosol. Acetoacetyl-CoA:acetate CoA-transferase (EC 2.8.3.-, 2.8.3.8), encoded by HI0774 and HI0773.